Organism: Rattus norvegicus
Category: Metabolic

Reactions and transport
1. NADH + Dihydroxyacetone phosphate + Hydrogen Ion => NAD + Glycerol 3-phosphate; enzyme: Glycerol-3-phosphate dehydrogenase [NAD(+)], cytoplasmic (Gpd1l)
2. Octanoyl-CoA + Glycerol 3-phosphate => Coenzyme A + LPA(8:0/0:0); enzyme: Glycerol-3-phosphate acyltransferase 2, mitochondrial (Gpat2)
3. Transport: LPA(8:0/0:0) [Mitochondrial Outer Membrane] => LPA(8:0/0:0) [Endoplasmic Reticulum Membrane]
4. LPA(8:0/0:0) + Heptadecanoyl-CoA => Coenzyme A + PA(8:0/17:0); enzyme: 1-acylglycerol-3-phosphate O-acyltransferase 1
5. Water + PA(8:0/17:0) => Phosphate + DG(8:0/17:0/0:0); enzyme: Lipin 2
6. Isoheptadecanoyl-CoA + DG(8:0/17:0/0:0) => Coenzyme A + TG(8:0/17:0/i-17:0); enzyme: Diacylglycerol O-acyltransferase (Dgat1)

Linked pathways
Glycolysis via Dihydroxyacetone phosphate

Proteins
Glycerol-3-phosphate dehydrogenase [NAD(+)] (Gpd1l, D3ZAP9); Glycerol-3-phosphate acyltransferase 2, mitochondrial (Gpat2, D3ZI76); 1-acylglycerol-3-phosphate O-acyltransferase 1; Lipin 2; Diacylglycerol O-acyltransferase 1 (Dgat1, Q9ERM3)

Metabolites
Coenzyme A; DG(8:0/17:0/0:0); Dihydroxyacetone phosphate; Glycerol 3-phosphate; Heptadecanoyl-CoA; Hydrogen Ion; Isoheptadecanoyl-CoA; LPA(8:0/0:0); NAD; NADH; Octanoyl-CoA; PA(8:0/17:0); Phosphate; TG(8:0/17:0/i-17:0); Water

Summary
A triglyceride (TG, triacylglycerol, TAG, or triacylglyceride) is an ester derived from glycerol and three fatty acids. Triglycerides are the main constituents of body fat in humans and other animals, as well as vegetable fat. They are also present in the blood to enable the bidirectional transference of adipose fat and blood glucose from the liver, and are a major component of human skin oils (Wikipedia). De novo biosynthesis of triglycerides is also known as the phosphatidic acid pathway, and it is mainly associated with the liver and adipose tissue. All membrane-localized enzymes are coloured dark green in the image. First, dihydroxyacetone phosphate (or glycerone phosphate) from glycolysis is used by the cytosolic enzyme glycerol-3-phosphate dehydrogenase [NAD(+)] to synthesize sn-glycerol 3-phosphate. Second, the mitochondrial outer membrane enzyme glycerol-3-phosphate acyltransferase esterifies an acyl-group to the sn-1 position of sn-glycerol 3-phosphate to form 1-acyl-sn-glycerol 3-phosphate (lysophosphatidic acid or LPA). The next three steps are localized to the endoplasmic reticulum membrane. The enzyme 1-acyl-sn-glycerol-3-phosphate acyltransferase converts LPA into phosphatidic acid (1,2-diacyl-sn-glycerol 3-phosphate) by esterifying an acyl-group to the sn-2 position of the glycerol backbone. Next, magnesium-dependent phosphatidate phosphatase catalyzes the conversion of phosphatidic acid into diacylglycerol. Last, the enzyme diacylglycerol O-acyltransferase synthesizes triacylglycerol from diacylglycerol and a fatty acyl-CoA.

Pathway: De Novo Triacylglycerol Biosynthesis TG(8:0/17:0/i-17:0) (SMP0106454, PW107495)